Leaf371 (apachecolab/GEM-Generation-Pipeline): Energy metabolism
Organism: an organism or community that the file does not name
18 reactions and 15 genes.

1. Cytochrome oxidase bd (ubiquinol-8: 2 protons) (CYTBD)
   2 H+ [cytosol] + 0.5 O_2 [cytosol] + Ubiquinol-8 [cytosol] → H_2O [cytosol] + 2 H+ [extracellular space] + Ubiquinone-8 [cytosol]
   Genes: WP_062595707.1

2. FMNH2-dependent monooxygenase (FDMO), EC 1.14.14.5
   Reduced FMN + Isethionic acid + O_2 → FMN C17H19N4O9P + Glycolaldehyde + H_2O + H+ + Sulfite  (cytosol)
   Genes: WP_062594039.1 or WP_062594073.1 or WP_062594502.1

3. FMNH2-dependent monooxygenase (methanesulfonate) (FDMO2), EC 1.14.14.34, 1.14.14.5
   Reduced FMN + Methanesulfonate + O_2 → Formaldehyde + FMN C17H19N4O9P + H_2O + H+ + Sulfite  (cytosol)
   Genes: WP_062594039.1

4. FMNH2-dependent monooxygenase (ethanesulfonate) (FDMO3)
   Ethanesulfonate + Reduced FMN + O_2 → Acetaldehyde + FMN C17H19N4O9P + H_2O + H+ + Sulfite  (cytosol)
   Genes: WP_062594039.1

5. FMNH2-dependent monooxygenase (butanesulfonate) (FDMO4), EC 1.14.14.5
   Butanesulfonate + Reduced FMN + O_2 → Butanal + FMN C17H19N4O9P + H_2O + H+ + Sulfite  (cytosol)
   Genes: WP_062594039.1

6. FMNH2 dependent monooxygenase  pentanesulfonate (FDMO5)
   Reduced FMN + O_2 + Pentanesulfonate → FMN C17H19N4O9P + H_2O + H+ + Pentanal + Sulfite  (cytosol)
   Genes: WP_062594039.1

7. FMNH2-dependent monooxygenase (sulfoacetate) (FDMO6)
   Reduced FMN + O_2 + Sulfoacetate → FMN C17H19N4O9P + Glyoxylate + H_2O + H+ + Sulfite  (cytosol)
   Genes: WP_062594039.1

8. NADH dehydrogenase (menaquinone-8 & 0 protons) (NADH10)
   H+ + Menaquinone 8 + NADH → Menaquinol 8 + NAD+  (cytosol)
   Genes: WP_062591709.1 or WP_062595749.1 or WP_062596439.1 or WP_062596635.1 or WP_062596636.1

9. NADH dehydrogenase (ubiquinone-8 & 3 protons) (periplasm) (NADH16pp), EC 1.6.5.3
   4 H+ [cytosol] + NADH [cytosol] + Ubiquinone-8 [cytosol] → 3 H+ [periplasm] + NAD+ [cytosol] + Ubiquinol-8 [cytosol]
   Genes: WP_062596636.1

10. NADH dehydrogenase (menaquinone-8 & 3 protons) (periplasm) (NADH17pp), EC 1.6.5.3
   4 H+ [cytosol] + Menaquinone 8 [cytosol] + NADH [cytosol] → 3 H+ [periplasm] + Menaquinol 8 [cytosol] + NAD+ [cytosol]
   Genes: WP_062596636.1

11. NADH dehydrogenase (demethylmenaquinone-8 & 3 protons) (periplasm) (NADH18pp), EC 1.6.5.3
   2-Demethylmenaquinone 8 [cytosol] + 4 H+ [cytosol] + NADH [cytosol] → 2-Demethylmenaquinol 8 [cytosol] + 3 H+ [periplasm] + NAD+ [cytosol]
   Genes: WP_062596636.1

12. NADH dehydrogenase (ubiquinone-8 ) (NADH5)
   H+ + NADH + Ubiquinone-8 → NAD+ + Ubiquinol-8  (cytosol)
   Genes: WP_062591709.1 or WP_062595434.1 or WP_062595595.1 or WP_062595749.1 or WP_062596439.1 or WP_062596632.1 or WP_062596635.1

13. NADH dehydrogenase (demethylmenaquinone-8 & 0 protons) (NADH9)
   2-Demethylmenaquinone 8 + H+ + NADH → 2-Demethylmenaquinol 8 + NAD+  (cytosol)
   Genes: WP_062591709.1 or WP_062595749.1 or WP_062596439.1 or WP_062596635.1 or WP_062596636.1

14. NADPH Quinone Reductase (Ubiquinone-8) (NADPHQR2)
   H+ + NADPH + Ubiquinone-8 → NADP+ + Ubiquinol-8  (cytosol)
   Genes: WP_062593093.1 or WP_062595434.1

15. NADPH Quinone Reductase (Menaquinone-8) (NADPHQR3)
   H+ + Menaquinone 8 + NADPH → Menaquinol 8 + NADP+  (cytosol)
   Genes: WP_062596439.1

16. Nitrite Reductase (NADH) (NTRIR2x), EC 1.7.1.15, 1.7.1.4
   5 H+ + 3 NADH + Nitrite → 2 H_2O + 3 NAD+ + Ammonium  (cytosol)
   Genes: WP_062595133.1 or (WP_062595133.1 and WP_062595565.1)

17. Nitrite Reductase (NADPH) (NTRIR2y), EC 1.7.1.4
   5 H+ + 3 NADPH + Nitrite → 2 H_2O + 3 NADP+ + Ammonium  (cytosol)
   Genes: WP_062595133.1

18. Nitrite reductase (NADPH) (NTRIRy), EC 1.7.1.4
   4 H+ + 3 NADPH + Nitrite → H_2O + 3 NADP+ + Ammonium hydroxide  (cytosol)
   Genes: WP_062595133.1

Genes: WP_062595707.1, WP_062594039.1, WP_062594073.1, WP_062594502.1, WP_062591709.1, WP_062595749.1, WP_062596439.1, WP_062596635.1, WP_062596636.1, WP_062595434.1, WP_062595595.1, WP_062596632.1, WP_062593093.1, WP_062595133.1, WP_062595565.1